AGORA2 Lactobacillus helveticus DSM 20075: Pyruvate metabolism
Organism: Lactobacillus helveticus DSM 20075
12 reactions and 11 genes.
Reactions are grouped by the subsystem they have in other AGORA2 strains.

1. acetaldehyde dehydrogenase (acetylating) (ACALD), EC 1.2.1.10
   Acetaldehyde + Coenzyme A + Nicotinamide adenine dinucleotide ⇌ Acetyl-CoA + proton + Nicotinamide adenine dinucleotide - reduced  (cytoplasm)
   Genes: 585520.4.peg.1158
   MetaNetX MNXR353

2. Acetyl-CoA:carbon-dioxide ligase (ADP-forming) (ACCOACL), EC 6.4.1.2
   Acetyl-CoA + Carboxybiotin-carboxyl-carrier protein → Holocarboxylase (biotin covalent bound to Lys residue of apoC) + Malonyl-CoA  (cytoplasm)
   Genes: 585520.4.peg.207 and 585520.4.peg.208
   MetaNetX MNXR48676

3. phosphotransacetylase (PTAr), EC 2.3.1.8
   Acetyl-CoA + hydrogenphosphate ⇌ Acetyl phosphate + Coenzyme A  (cytoplasm)
   Genes: 585520.4.peg.684
   MetaNetX MNXR4502

4. acetate kinase (ACKr), EC 2.7.2.1
   Acetate + ATP ⇌ Acetyl phosphate + ADP  (cytoplasm)
   Genes: 585520.4.peg.1151 or 585520.4.peg.143 or 585520.4.peg.720
   MetaNetX MNXR390

5. alcohol dehydrogenase (glycerol) (ALCD19), EC 1.1.1.1
   D-Glyceraldehyde + proton + Nicotinamide adenine dinucleotide - reduced ⇌ Glycerol + Nicotinamide adenine dinucleotide  (cytoplasm)
   Genes: 585520.4.peg.1158
   MetaNetX MNXR68334

6. D-Lactate dehydrogenase irreversible (D_LACD), EC 1.1.2.4, 1.1.2.5
   2 Ferricytochrome c + D-lactate → 2 Ferrocytochrome C + 2 proton + Pyruvate  (cytoplasm)
   Genes: 585520.4.peg.128
   MetaNetX MNXR68632

7. D-Lactate Dehydrogenase (LDH_D), EC 1.1.1.28
   D-lactate + Nicotinamide adenine dinucleotide ⇌ proton + Nicotinamide adenine dinucleotide - reduced + Pyruvate  (cytoplasm)
   Genes: 585520.4.peg.128
   Rhea 16372; KEGG R00704; MetaNetX MNXR101037

8. D-lactate dehydrogenase (LDH_D2), EC 1.1.2.4
   D-lactate + Ubiquinone-8 → Pyruvate + Ubiquinol-8  (cytoplasm)
   Genes: 585520.4.peg.128
   MetaNetX MNXR69308

9. L-Lactate dehydrogenase, irreversible (L_LACD)
   2 Ferricytochrome c + L-lactate → 2 Ferrocytochrome C + 2 proton + Pyruvate  (cytoplasm)
   Genes: 585520.4.peg.496 or 585520.4.peg.919

10. L-Lactate dehydrogenase (ubiquinone) (L_LACD2), EC 1.1.2.3
   L-lactate + Ubiquinone-8 → Pyruvate + Ubiquinol-8  (cytoplasm)
   Genes: 585520.4.peg.496 or 585520.4.peg.919
   MetaNetX MNXR55668

11. L-Lactate dehydrogenase (menaquinone) (L_LACD3), EC 1.1.2.3
   L-lactate + Menaquinone 8 → Menaquinol 8 + Pyruvate  (cytoplasm)
   Genes: 585520.4.peg.496 or 585520.4.peg.919
   MetaNetX MNXR69304

12. phosphoenolpyruvate carboxylase, reversible (PPCr), EC 4.1.1.31
   proton + Oxaloacetate + hydrogenphosphate ⇌ Carbon dioxide + Water + Phosphoenolpyruvate  (cytoplasm)
   Genes: 585520.4.peg.1034
   MetaNetX MNXR4381

Genes: 585520.4.peg.1158, 585520.4.peg.207, 585520.4.peg.208, 585520.4.peg.1151, 585520.4.peg.143, 585520.4.peg.720, 585520.4.peg.128, 585520.4.peg.496, 585520.4.peg.919, 585520.4.peg.1034, 585520.4.peg.684